Lysine biosynthesis - Pseudomonas sp. J380
KEGG pathway pssj00300
Organism: Pseudomonas sp. J380
The steps and any description are KEGG's general ones. This genome's genes are matched to them by orthology.
Only part of this genome's gene assignments is listed here.
Class: Metabolism > Amino acid metabolism

Reactions
  (2S,4S)-4-Hydroxy-2,3,4,5-tetrahydrodipicolinate => 2,3,4,5-Tetrahydrodipicolinate. 2,3,4,5-Tetrahydrodipicolinate + NAD+ + H2O <=> (2S,4S)-4-Hydroxy-2,3,4,5-tetrahydrodipicolinate + NADH + H+ (R04198, EC 1.17.1.8). Catalysed by 4-hydroxy-tetrahydrodipicolinate reductase: dapB (FXO12_23385).
  (2S,4S)-4-Hydroxy-2,3,4,5-tetrahydrodipicolinate => 2,3,4,5-Tetrahydrodipicolinate. 2,3,4,5-Tetrahydrodipicolinate + NADP+ + H2O <=> (2S,4S)-4-Hydroxy-2,3,4,5-tetrahydrodipicolinate + NADPH + H+ (R04199, EC 1.17.1.8). Catalysed by 4-hydroxy-tetrahydrodipicolinate reductase: dapB.
  LL-2,6-Diaminoheptanedioate <=> meso-2,6-Diaminoheptanedioate (R02735, EC 5.1.1.7). Catalysed by diaminopimelate epimerase: dapF (FXO12_19240).
  2,3,4,5-Tetrahydrodipicolinate => N-Succinyl-2-L-amino-6-oxoheptanedioate. Succinyl-CoA + 2,3,4,5-Tetrahydrodipicolinate + H2O <=> CoA + N-Succinyl-2-L-amino-6-oxoheptanedioate (R04365, EC 2.3.1.117). Catalysed by 2,3,4,5-tetrahydropyridine-2,6-dicarboxylate N-succinyltransferase: dapD (FXO12_11445).
